AedesFastafaa_SEED_model (natJimenez/eukaryo_methods): Cyanoamino acid metabolism
Organism: an organism or community that the file does not name
3 reactions.
The model file names no subsystems; reactions are grouped by the subsystem or pathway that their identifiers have in BiGG, VMH, KEGG or MetaCyc, so a group may be only a fragment of its pathway.

reaction | equation | compartment | EC | gene rule | PMID
L asparagine hydro lyase 3 cyanoalanine forming m0 | L-Asparagine ⇌ H2O + L-3-Cyanoalanine | mitochondria_0 | 4.2.1.65 | unknown gene | -
3-Cyano-L-alanine aminohydrolase | 2 H2O + L-3-Cyanoalanine → NH3 + L-Aspartate | mitochondria_0 | 3.5.5.4 | unknown gene | -
L-cysteine hydrogen-sulfide-lyase (adding HCN) | L-Cysteine + HCN ⇌ H+ + H2S + L-3-Cyanoalanine | mitochondria_0 | 4.4.1.9 | unknown gene | -